felinine and 3-methyl-3-sulfanylbutan-1-ol biosynthesis in an organism or community that the file does not name
Subsystem of filtered-Reactions.tbl (DriesClose/Validation-PaRMMoSaHN), a genome-scale metabolic model of an organism or community that the file does not name. It holds 7 reactions and 3 genes.

- H2O + L-Cysteine => H+ + Pyruvate + NH3 + H2S in the cytosol. L-Cysteine hydrogen-sulfide-lyase (deaminating; pyruvate-forming) (EC 4.4.1.1, 4.2.1.15), encoded by EABAIN_00305 or EABAIN_04230 or EABAIN_10765.
- H2O + L-Cystine <=> Pyruvate + NH3 + Thiocysteine in the cytosol. L-Cystine L-Cysteine-lyase (deaminating) (EC 4.4.1.1, 4.2.1.15), encoded by EABAIN_00305 or EABAIN_04230 or EABAIN_10765.
- H2O + Cystathionine => Pyruvate + NH3 + Homocysteine in the cytosol. Cystathionine L-homocysteine-lyase (deaminating) (EC 4.4.1.13, 4.4.1.6, 4.4.1.8), encoded by EABAIN_00305 or EABAIN_04230.
- H2O + Selenocystathionine => Pyruvate + NH3 + Selenohomocysteine in the cytosol. Selenocystathionine L-homocysteine-lyase (deaminating) (EC 4.4.1.13, 4.4.1.6, 4.4.1.8), encoded by EABAIN_00305 or EABAIN_04230.
- H2O + H+ + S-Alkyl-L-cysteine => Pyruvate + NH3 + Alkyl thiol in the cytosol. S-Alkyl-L-cysteine alkylthiol-lyase (deaminating) (EC 4.4.1.13, 4.4.1.6, 4.4.1.8), encoded by EABAIN_00305 or EABAIN_04230.
- H2O + H+ + S-Aryl-L-cysteine => Pyruvate + NH3 + RSH in the cytosol. RS-CH2-CH(NH3+)COO- thiol-lyase (deaminating) (EC 4.4.1.13, 4.4.1.6, 4.4.1.8), encoded by EABAIN_00305 or EABAIN_04230.
- H2O + (2R)-2-azaniumyl-4-{[(2R)-2-azaniumyl-2-carboxylatoethyl]sulfanyl}butanoate => Pyruvate + NH3 + Homocysteine in the cytosol. L-cystathionine L-homocysteine-lyase (deaminating; pyruvate-forming) (EC 4.4.1.13, 4.4.1.6, 4.4.1.8), encoded by EABAIN_00305 or EABAIN_04230.